Cardiolipin Biosynthesis CL(16:0/16:1(9Z)/22:5(7Z,10Z,13Z,16Z,19Z)/18:0) (SMP0664278)

Organism: Rattus norvegicus
Category: Metabolite Pathway / Metabolic
Propagated by homology from SMP0223764

Summary
Cardiolipin (CL) is an important component of the inner mitochondrial membrane where it constitutes about 20% of the total lipid composition. It is essential for the optimal function of numerous enzymes that are involved in mitochondrial energy metabolism (Wikipedia). Cardiolipin biosynthesis occurs mainly in the mitochondria, but there also exists an alternative synthesis route for CDP-diacylglycerol that takes place in the endoplasmic reticulum. This second route may supplement this pathway. All membrane-localized enzymes are coloured dark green in the image. First, dihydroxyacetone phosphate (or glycerone phosphate) from glycolysis is used by the cytosolic enzyme glycerol-3-phosphate dehydrogenase [NAD(+)] to synthesize sn-glycerol 3-phosphate. Second, the mitochondrial outer membrane enzyme glycerol-3-phosphate acyltransferase esterifies an acyl-group to the sn-1 position of sn-glycerol 3-phosphate to form 1-acyl-sn-glycerol 3-phosphate (lysophosphatidic acid or LPA). Third, the enzyme 1-acyl-sn-glycerol-3-phosphate acyltransferase converts LPA into phosphatidic acid (PA or 1,2-diacyl-sn-glycerol 3-phosphate) by esterifying an acyl-group to the sn-2 position of the glycerol backbone. PA is then transferred to the inner mitochondrial membrane to continue cardiolipin synthesis. Fourth, magnesium-dependent phosphatidate cytidylyltransferase catalyzes the conversion of PA into CDP-diacylglycerol. Fifth, CDP-diacylglycerol--glycerol-3-phosphate 3-phosphatidyltransferase synthesizes phosphatidylglycerophosphate (PGP). Sixth, phosphatidylglycerophosphatase and protein-tyrosine phosphatase dephosphorylates PGP to form phosphatidylglycerol (PG). Last, cardiolipin synthase catalyzes the synthesis of cardiolipin by transferring a phosphatidyl group from a second CDP-diacylglycerol to PG. It requires a divalent metal cation cofactor.

References
PMID 15057822, PMID 22673903, PMID 15489334, PMID 15632090